# Metabolic pathways - Pandoraea sputorum (part 8 of 8)
KEGG pathway pspu01100
Organism: Pandoraea sputorum (Prokaryotes > Bacteria > Betaproteobacteria > Pandoraea)
Derived from the reference map by orthology, which does not show that the pathway is active here.
Only part of this genome's gene assignments is listed here.

Further reactions:
D-Ornithine <=> 5-Amino-2-oxopentanoic acid. D-Ornithine + H2O + Oxygen <=> 5-Amino-2-oxopentanoic acid + Ammonia + Hydrogen peroxide (R02457, EC 1.4.3.3). Catalysed by D-amino-acid oxidase: NA29_06815.
D-Ornithine <=> 5-Amino-2-oxopentanoic acid. D-Ornithine + 2-Oxo acid <=> 5-Amino-2-oxopentanoic acid + D-Amino acid (R02459, EC 2.6.1.21). Catalysed by D-alanine transaminase: NA29_06580.
Lactosylceramide <=> Glucosylceramide. Lactosylceramide + H2O <=> Glucosylceramide + D-Galactose (R03355, EC 3.2.1.23). Catalysed by beta-galactosidase: NA29_25380.
Glutathione <=> Cys-Gly. Glutathione + H2O <=> Cys-Gly + L-Glutamate (R00494, EC 3.4.19.13). Catalysed by gamma-glutamyltranspeptidase / glutathione hydrolase: NA29_23020, NA29_23095.
Cys-Gly <=> Glycine + L-Cysteine. Cys-Gly + H2O <=> L-Cysteine + Glycine (R00899, EC 3.4.11.1, 3.4.11.2). Catalysed by leucyl aminopeptidase: NA29_22065; aminopeptidase N: NA29_11000.
Glutathione <=> (5-L-Glutamyl)-L-amino acid. Glutathione + L-Amino acid <=> Cys-Gly + (5-L-Glutamyl)-L-amino acid (R01262, EC 2.3.2.2). Catalysed by gamma-glutamyltranspeptidase / glutathione hydrolase: NA29_23020, NA29_23095.
Glutathione <=> R-S-Glutathione. RX + Glutathione <=> Halide + R-S-Glutathione (R03522, EC 2.5.1.18). Catalysed by glutathione S-transferase: NA29_04825, NA29_05820, NA29_06005, NA29_07495, NA29_07750, NA29_08245, NA29_09065, NA29_15165, NA29_19075, NA29_24915.
R-S-Glutathione <=> R-S-Cysteinylglycine. R-S-Glutathione + H2O <=> R-S-Cysteinylglycine + L-Glutamate (R03916, EC 2.3.2.2). Catalysed by gamma-glutamyltranspeptidase / glutathione hydrolase: NA29_23020, NA29_23095.
R-S-Cysteinylglycine <=> S-Substituted L-cysteine. R-S-Cysteinylglycine + H2O <=> S-Substituted L-cysteine + Glycine (R04951, EC 3.4.11.1, 3.4.11.2). Catalysed by leucyl aminopeptidase: NA29_22065; aminopeptidase N: NA29_11000.
Glutathione disulfide <=> Glutathione. 2 Glutathione + NADP+ <=> Glutathione disulfide + NADPH + H+ (R00115, EC 1.8.1.7). Catalysed by glutathione reductase (NADPH): NA29_16870.
Glutathione <=> 5-Oxoproline + Cys-Gly. Glutathione <=> Cys-Gly + 5-Oxoproline (R11861, EC 4.3.2.7). Catalysed by glutathione-specific gamma-glutamylcyclotransferase: NA29_00835.
Glutathione disulfide <=> Glutathione. Hydrogen peroxide + 2 Glutathione <=> Glutathione disulfide + 2 H2O (R00274, EC 1.11.1.9). Catalysed by glutathione peroxidase: NA29_22285, NA29_24555.
Peptide <=> L-Proline. Peptide + H2O <=> L-Proline + Peptide (R00135, EC 3.4.11.5). Catalysed by proline iminopeptidase: NA29_17540.
(R)-Malate <=> Pyruvate. (R)-Malate + NAD+ <=> Pyruvate + CO2 + NADH + H+ (R00215, EC 1.1.1.83). Catalysed by tartrate dehydrogenase/decarboxylase / D-malate dehydrogenase: NA29_08085.
4-Carboxy-4-hydroxy-2-oxoadipate <=> Oxaloacetate. 4-Carboxy-4-hydroxy-2-oxoadipate <=> Oxaloacetate + Pyruvate (R00350, EC 4.1.3.17). Catalysed by 4-hydroxy-4-methyl-2-oxoglutarate aldolase: NA29_05545, NA29_21470, NA29_21475, NA29_21480.
4-Hydroxy-2-oxoglutarate <=> Glyoxylate. 4-Hydroxy-2-oxoglutarate <=> Pyruvate + Glyoxylate (R00470, EC 4.1.3.42). Catalysed by 2-dehydro-3-deoxyphosphogluconate aldolase / (4S)-4-hydroxy-2-oxoglutarate aldolase: NA29_08880.
L-Asparagine <=> L-Aspartate. L-Asparagine + H2O <=> L-Aspartate + Ammonia (R00485, EC 3.5.1.1). Catalysed by L-asparaginase: ansB (NA29_16085), NA29_17755; L-asparaginase / beta-aspartyl-peptidase: NA29_20755.
Formamide <=> Ammonia. Formamide + H2O <=> Formate + Ammonia (R00524, EC 3.5.1.49). Catalysed by formamidase: NA29_04375.
L-Asparagine <=> L-Aspartate. ATP + L-Aspartate + L-Glutamine + H2O <=> AMP + Diphosphate + L-Asparagine + L-Glutamate (R00578, EC 6.3.5.4). Catalysed by asparagine synthase (glutamine-hydrolysing): NA29_11320.
ITP <=> IMP. ITP + H2O <=> IMP + Diphosphate (R00720, EC 3.6.1.66). Catalysed by XTP/dITP diphosphohydrolase: NA29_13100.
ITP <=> IDP. ATP + IDP <=> ADP + ITP (R00722, EC 2.7.4.6). Catalysed by nucleoside-diphosphate kinase: NA29_18580.
Ethanol <=> Acetaldehyde. Ethanol + NAD+ <=> Acetaldehyde + NADH + H+ (R00754, EC 1.1.1.1). Catalysed by S-(hydroxymethyl)glutathione dehydrogenase / alcohol dehydrogenase: NA29_00220; alcohol dehydrogenase, propanol-preferring: NA29_16180; alcohol dehydrogenase: NA29_01940.
ADP-ribose <=> D-Ribose 5-phosphate. ADP-ribose + H2O <=> AMP + D-Ribose 5-phosphate (R01054, EC 3.6.1.13, 3.6.1.-). Catalysed by ADP-ribose diphosphatase: NA29_19150.
Butanal <=> Butanoyl-CoA. Butanal + CoA + NAD+ <=> Butanoyl-CoA + NADH + H+ (R01172, EC 1.2.1.10). Catalysed by acetaldehyde dehydrogenase: NA29_20925.
5-Methylcytosine <=> Thymine. 5-Methylcytosine + H2O <=> Thymine + Ammonia (R01411, EC 3.5.4.1). Catalysed by cytosine/creatinine deaminase: NA29_15415.
Cob(I)alamin <=> Cobamide coenzyme. ATP + Cob(I)alamin <=> Triphosphate + Cobamide coenzyme (R01492, EC 2.5.1.17). Catalysed by cob(I)alamin adenosyltransferase: NA29_24520; cob(I)alamin adenosyltransferase: NA29_21820.
Deoxycytidine <=> dCMP. dCMP + H2O <=> Deoxycytidine + Orthophosphate (R01664, EC 3.1.3.5). Catalysed by 5'-nucleotidase: NA29_08600; 5'/3'-nucleotidase: NA29_18615.
Pyridoxal <=> Pyridoxamine. Pyridoxamine + H2O + Oxygen <=> Pyridoxal + Ammonia + Hydrogen peroxide (R01710, EC 1.4.3.5). Catalysed by pyridoxamine 5'-phosphate oxidase: NA29_10120.
Pyridoxal <=> Pyridoxine. Pyridoxine + Oxygen <=> Pyridoxal + Hydrogen peroxide (R01711, EC 1.4.3.5). Catalysed by pyridoxamine 5'-phosphate oxidase: NA29_10120.
(R)-S-Lactoylglutathione <=> (R)-Lactate. (R)-S-Lactoylglutathione + H2O <=> Glutathione + (R)-Lactate (R01736, EC 3.1.2.6). Catalysed by hydroxyacylglutathione hydrolase: NA29_03455.
2-Keto-D-gluconic acid <=> D-Gluconic acid. D-Gluconic acid + NADP+ <=> 2-Keto-D-gluconic acid + NADPH + H+ (R01739, EC 1.1.1.215). Catalysed by glyoxylate/hydroxypyruvate/2-ketogluconate reductase: NA29_08865, NA29_25145.
2-Keto-D-gluconic acid <=> D-Gluconic acid. D-Gluconic acid + FAD <=> 2-Keto-D-gluconic acid + FADH2 (R01741, EC 1.1.99.3). Catalysed by gluconate 2-dehydrogenase alpha chain: NA29_19960; gluconate 2-dehydrogenase gamma chain: NA29_19965; gluconate 2-dehydrogenase (acceptor) , cytochrome c subunit: NA29_19955.
O-Acetyl-L-homoserine <=> L-Homoserine. Acetyl-CoA + L-Homoserine <=> CoA + O-Acetyl-L-homoserine (R01776, EC 2.3.1.31). Catalysed by homoserine O-acetyltransferase/O-succinyltransferase: NA29_05585.
Imidazole-4-acetaldehyde <=> Imidazole-4-acetate. Imidazole-4-acetaldehyde + NAD+ + H2O <=> Imidazole-4-acetate + NADH + H+ (R04065, EC 1.2.1.3). Catalysed by aldehyde dehydrogenase (NAD+): NA29_10805, NA29_17045, NA29_21645.
N-Methylhistamine <=> Methylimidazole acetaldehyde. N-Methylhistamine + H2O + Oxygen <=> Methylimidazole acetaldehyde + Ammonia + Hydrogen peroxide (R04674, EC 1.4.3.4). Catalysed by monoamine oxidase: NA29_21510.
Nicotinamide-beta-riboside <=> Nicotinamide D-ribonucleotide. Nicotinamide D-ribonucleotide + H2O <=> Nicotinamide-beta-riboside + Orthophosphate (R02323, EC 3.1.3.5). Catalysed by 5'-nucleotidase: NA29_08600; 5'/3'-nucleotidase: NA29_18615.
Nicotinamide D-ribonucleotide <=> NAD+. ATP + Nicotinamide D-ribonucleotide <=> Diphosphate + NAD+ (R00137, EC 2.7.7.18). Catalysed by nicotinate-nucleotide adenylyltransferase: NA29_23545.
Nicotinamide D-ribonucleotide <=> Nicotinate D-ribonucleotide. Nicotinamide D-ribonucleotide + H2O <=> Nicotinate D-ribonucleotide + Ammonia (R02322, EC 3.5.1.42). Catalysed by nicotinamide-nucleotide amidase: NA29_01070.
2,4-Diketo-3-deoxy-L-fuconate <=> (S)-Lactate. 2,4-Diketo-3-deoxy-L-fuconate + H2O <=> (S)-Lactate + Pyruvate (R10691, EC 3.7.1.26). Catalysed by 2,4-didehydro-3-deoxy-L-rhamnonate hydrolase: NA29_15485.
Deoxyuridine <=> dUMP. dUMP + H2O <=> Deoxyuridine + Orthophosphate (R02102, EC 3.1.3.5). Catalysed by 5'-nucleotidase: NA29_08600; 5'/3'-nucleotidase: NA29_18615.
(R)-S-Lactoylglutathione <=> Methylglyoxal. (R)-S-Lactoylglutathione <=> Glutathione + Methylglyoxal (R02530, EC 4.4.1.5). Catalysed by lactoylglutathione lyase: NA29_00875.
beta-D-Fructose 6-phosphate <=> alpha-D-Glucose 6-phosphate. alpha-D-Glucose 6-phosphate <=> beta-D-Fructose 6-phosphate (R02740, EC 5.3.1.9). Catalysed by glucose-6-phosphate isomerase: NA29_14580.
3-Oxoacyl-[acyl-carrier protein] <=> (3R)-3-Hydroxyacyl-[acyl-carrier protein]. (3R)-3-Hydroxyacyl-[acyl-carrier protein] + NADP+ <=> 3-Oxoacyl-[acyl-carrier protein] + NADPH + H+ (R02767, EC 1.1.1.100). Catalysed by 3-oxoacyl-[acyl-carrier protein] reductase: NA29_14515, fabG, NA29_23505, NA29_24110.
(3R)-3-Hydroxyacyl-[acyl-carrier protein] <=> trans-2,3-Dehydroacyl-[acyl-carrier protein]. (3R)-3-Hydroxyacyl-[acyl-carrier protein] <=> trans-2,3-Dehydroacyl-[acyl-carrier protein] + H2O (R10208, EC 4.2.1.59). Catalysed by 3-hydroxyacyl-[acyl-carrier-protein] dehydratase: NA29_17350.
UDP-N-acetylmuramoyl-L-alanine <=> UDP-N-acetylmuramoyl-L-alanyl-D-glutamate. ATP + UDP-N-acetylmuramoyl-L-alanine + D-Glutamate <=> ADP + Orthophosphate + UDP-N-acetylmuramoyl-L-alanyl-D-glutamate (R02783, EC 6.3.2.9). Catalysed by UDP-N-acetylmuramoylalanine--D-glutamate ligase: NA29_01380.
UDP-N-acetylmuramoyl-L-alanyl-gamma-D-glutamyl-L-lysine <=> UDPMurNAc(oyl-L-Ala-D-gamma-Glu-L-Lys-D-Ala-D-Ala). ATP + UDP-N-acetylmuramoyl-L-alanyl-gamma-D-glutamyl-L-lysine + D-Alanyl-D-alanine <=> ADP + Orthophosphate + UDPMurNAc(oyl-L-Ala-D-gamma-Glu-L-Lys-D-Ala-D-Ala) (R04573, EC 6.3.2.10). Catalysed by UDP-N-acetylmuramoyl-tripeptide--D-alanyl-D-alanine ligase: NA29_01390.
UDPMurNAc(oyl-L-Ala-D-gamma-Glu-L-Lys-D-Ala-D-Ala) <=> MurAc(oyl-L-Ala-D-gamma-Glu-L-Lys-D-Ala-D-Ala)-diphospho-undecaprenol. UDPMurNAc(oyl-L-Ala-D-gamma-Glu-L-Lys-D-Ala-D-Ala) + di-trans,poly-cis-Undecaprenyl phosphate <=> UMP + MurAc(oyl-L-Ala-D-gamma-Glu-L-Lys-D-Ala-D-Ala)-diphospho-undecaprenol (R05629, EC 2.7.8.13). Catalysed by phospho-N-acetylmuramoyl-pentapeptide-transferase: NA29_01385.
MurAc(oyl-L-Ala-D-gamma-Glu-L-Lys-D-Ala-D-Ala)-diphospho-undecaprenol <=> Undecaprenyl-diphospho-N-acetylmuramoyl-(N-acetylglucosamine)-L-alanyl-gamma-D-glutamyl-L-lysyl-D-alanyl-D-alanine. MurAc(oyl-L-Ala-D-gamma-Glu-L-Lys-D-Ala-D-Ala)-diphospho-undecaprenol + UDP-N-acetyl-alpha-D-glucosamine <=> Undecaprenyl-diphospho-N-acetylmuramoyl-(N-acetylglucosamine)-L-alanyl-gamma-D-glutamyl-L-lysyl-D-alanyl-D-alanine + UDP (R05662, EC 2.4.1.227). Catalysed by UDP-N-acetylglucosamine--N-acetylmuramyl-(pentapeptide) pyrophosphoryl-undecaprenol N-acetylglucosamine transferase: NA29_01370.
XTP <=> Xanthosine 5'-phosphate. XTP + H2O <=> Xanthosine 5'-phosphate + Diphosphate (R02720, EC 3.6.1.66). Catalysed by XTP/dITP diphosphohydrolase: NA29_13100.
5-Hydroxyindoleacetaldehyde <=> Serotonin. Serotonin + H2O + Oxygen <=> 5-Hydroxyindoleacetaldehyde + Ammonia + Hydrogen peroxide (R02908, EC 1.4.3.4). Catalysed by monoamine oxidase: NA29_21510.
Pantetheine <=> Pantetheine 4'-phosphate. ATP + Pantetheine <=> ADP + Pantetheine 4'-phosphate (R02971, EC 2.7.1.33). Catalysed by type III pantothenate kinase: NA29_06525.
3-Mercaptolactate <=> Mercaptopyruvate. 3-Mercaptolactate + NAD+ <=> Mercaptopyruvate + NADH + H+ (R03104, EC 1.1.1.27). Catalysed by L-lactate dehydrogenase: NA29_16855.
UDP-N-acetylmuramoyl-L-alanine <=> UDP-N-acetylmuramate. ATP + UDP-N-acetylmuramate + L-Alanine <=> ADP + Orthophosphate + UDP-N-acetylmuramoyl-L-alanine (R03193, EC 6.3.2.8). Catalysed by UDP-N-acetylmuramate--alanine ligase: NA29_01365.
4-Trimethylammoniobutanal <=> 4-Trimethylammoniobutanoate. 4-Trimethylammoniobutanal + NAD+ + H2O <=> 4-Trimethylammoniobutanoate + NADH + H+ (R03283, EC 1.2.1.3). Catalysed by aldehyde dehydrogenase (NAD+): NA29_10805, NA29_17045, NA29_21645.
3-Hydroxyphenylacetate <=> 3,4-Dihydroxyphenylacetate. 3-Hydroxyphenylacetate + Oxygen + NADH + H+ <=> 3,4-Dihydroxyphenylacetate + NAD+ + H2O (R03299, EC 1.14.14.9). Catalysed by flavin reductase (NADH): NA29_23280.
2-Carboxy-2,5-dihydro-5-oxofuran-2-acetate <=> 3-Carboxy-cis,cis-muconate (R03307, EC 5.5.1.2). Catalysed by 3-carboxy-cis,cis-muconate cycloisomerase: NA29_22920.
3-Carboxy-cis,cis-muconate <=> 3,4-Dihydroxybenzoate. 3,4-Dihydroxybenzoate + Oxygen <=> 3-Carboxy-cis,cis-muconate (R01631, EC 1.13.11.3). Catalysed by protocatechuate 3,4-dioxygenase, alpha subunit: NA29_22925; protocatechuate 3,4-dioxygenase, beta subunit: NA29_22930.
3-(2,3-Dihydroxyphenyl)propanoate <=> 2-Hydroxy-6-oxonona-2,4-diene-1,9-dioate. 3-(2,3-Dihydroxyphenyl)propanoate + Oxygen <=> 2-Hydroxy-6-oxonona-2,4-diene-1,9-dioate (R04376, EC 1.13.11.16). Catalysed by 2,3-dihydroxyphenylpropionate 1,2-dioxygenase: mhpB.
2-Carboxy-2,5-dihydro-5-oxofuran-2-acetate <=> 2-Oxo-2,3-dihydrofuran-5-acetate. 2-Carboxy-2,5-dihydro-5-oxofuran-2-acetate <=> 2-Oxo-2,3-dihydrofuran-5-acetate + CO2 (R03470, EC 4.1.1.44). Catalysed by 4-carboxymuconolactone decarboxylase: NA29_09735, NA29_20160, NA29_22915.
3'-AMP <=> Adenosine. 3'-AMP + H2O <=> Adenosine + Orthophosphate (R01562, EC 3.1.3.6). Catalysed by 5'/3'-nucleotidase: NA29_18615.
3'-UMP <=> Uridine. 3'-UMP + H2O <=> Uridine + Orthophosphate (R01877, EC 3.1.3.6). Catalysed by 5'/3'-nucleotidase: NA29_18615.
Carbamate <=> Carbamoyl phosphate. ATP + Carbamate <=> ADP + Carbamoyl phosphate (R01395, EC 6.3.5.5). Catalysed by carbamoyl-phosphate synthase large subunit: NA29_11480; carbamoyl-phosphate synthase small subunit: NA29_11470.
Hydrogen selenide <=> Selenophosphoric acid. ATP + Hydrogen selenide + H2O <=> AMP + Selenophosphoric acid + Orthophosphate (R03595, EC 2.7.9.3). Catalysed by selenide, water dikinase: NA29_10695.
Selenophosphoric acid <=> L-Selenocysteinyl-tRNA(Sec). L-Seryl-tRNA(Sec) + Selenophosphoric acid <=> L-Selenocysteinyl-tRNA(Sec) + Orthophosphate (R08219, EC 2.9.1.1). Catalysed by L-seryl-tRNA(Ser) seleniumtransferase: NA29_20420.
Glutaminyl-tRNA <=> L-Glutamine. ATP + L-Glutamine + tRNA(Gln) <=> AMP + Diphosphate + Glutaminyl-tRNA (R03652, EC 6.1.1.18). Catalysed by glutaminyl-tRNA synthetase: NA29_19705.
Aminoacetone <=> Methylglyoxal. Aminoacetone + H2O + Oxygen <=> Methylglyoxal + Ammonia + Hydrogen peroxide (R02529, EC 1.4.3.4). Catalysed by monoamine oxidase: NA29_21510.
Phylloquinone <=> Phylloquinol. Phylloquinone + NADH + H+ <=> Phylloquinol + NAD+ (R03816, EC 1.6.5.2). Catalysed by NAD(P)H dehydrogenase (quinone): NA29_00350, NA29_21595; NAD(P)H dehydrogenase (quinone): NA29_13450, NA29_23680, NA29_25315.
Glutaminyl-tRNA <=> L-Glutamyl-tRNA(Gln). Glutaminyl-tRNA + L-Glutamate + Orthophosphate + ADP <=> L-Glutamyl-tRNA(Gln) + L-Glutamine + ATP + H2O (R03905, EC 6.3.5.7). Catalysed by aspartyl-tRNA(Asn)/glutamyl-tRNA(Gln) amidotransferase subunit A: NA29_05280, NA29_11055; aspartyl-tRNA(Asn)/glutamyl-tRNA(Gln) amidotransferase subunit B: gatB (NA29_05290); aspartyl-tRNA(Asn)/glutamyl-tRNA(Gln) amidotransferase subunit C: NA29_05275.
3'-CMP <=> Cytidine. 3'-CMP + H2O <=> Cytidine + Orthophosphate (R02370, EC 3.1.3.6). Catalysed by 5'/3'-nucleotidase: NA29_18615.
3-Hydroxyisovaleryl-CoA <=> 3-Methylcrotonyl-CoA. 3-Hydroxyisovaleryl-CoA <=> 3-Methylcrotonyl-CoA + H2O (R04137, EC 4.2.1.17). Catalysed by enoyl-CoA hydratase: NA29_01485.
(2S,3S)-3-Hydroxy-2-methylbutanoyl-CoA <=> 2-Methylbut-2-enoyl-CoA. (2S,3S)-3-Hydroxy-2-methylbutanoyl-CoA <=> 2-Methylbut-2-enoyl-CoA + H2O (R04204, EC 4.2.1.17). Catalysed by enoyl-CoA hydratase: NA29_01485.
2-Methylbut-2-enoyl-CoA <=> (S)-2-Methylbutanoyl-CoA. (S)-2-Methylbutanoyl-CoA + Acceptor <=> 2-Methylbut-2-enoyl-CoA + Reduced acceptor (R03172, EC 1.3.8.7). Catalysed by acyl-CoA dehydrogenase: NA29_19100.
(1E)-4-Oxobut-1-ene-1,2,4-tricarboxylate <=> (1E,3E)-4-Hydroxybuta-1,3-diene-1,2,4-tricarboxylate (R07839, EC 5.3.2.8). Catalysed by 4-oxalomesaconate tautomerase: NA29_05550.
O-1-Alk-1-enyl-2-acyl-sn-glycero-3-phosphoethanolamine <=> 2-Acyl-1-(1-alkenyl)-sn-glycero-3-phosphate. O-1-Alk-1-enyl-2-acyl-sn-glycero-3-phosphoethanolamine + H2O <=> 2-Acyl-1-(1-alkenyl)-sn-glycero-3-phosphate + Ethanolamine (R07385, EC 3.1.4.4). Catalysed by phospholipase D1/2: NA29_15260.
4-Carboxy-4-hydroxy-2-oxoadipate <=> (1E)-4-Oxobut-1-ene-1,2,4-tricarboxylate. 4-Carboxy-4-hydroxy-2-oxoadipate <=> (1E)-4-Oxobut-1-ene-1,2,4-tricarboxylate + H2O (R04478, EC 4.2.1.83). Catalysed by 4-oxalomesaconate hydratase: NA29_05540.
Phenylpropanoate <=> cis-3-(Carboxy-ethyl)-3,5-cyclo-hexadiene-1,2-diol. Phenylpropanoate + Oxygen + NADH + H+ <=> cis-3-(Carboxy-ethyl)-3,5-cyclo-hexadiene-1,2-diol + NAD+ (R06782, EC 1.14.12.19). Catalysed by 3-phenylpropionate/trans-cinnamate dioxygenase ferredoxin reductase component: NA29_13010, NA29_14990; 3-phenylpropionate/trans-cinnamate dioxygenase ferredoxin component: NA29_13005.
5-Hydroxyindoleacetaldehyde <=> 5-Hydroxyindoleacetate. 5-Hydroxyindoleacetaldehyde + NAD+ + H2O <=> 5-Hydroxyindoleacetate + H+ + NADH (R04903, EC 1.2.1.3). Catalysed by aldehyde dehydrogenase (NAD+): NA29_10805, NA29_17045, NA29_21645.
5-Hydroxykynurenamine <=> 4,6-Dihydroxyquinoline. 5-Hydroxykynurenamine + H2O + Oxygen <=> 4,6-Dihydroxyquinoline + Ammonia + Hydrogen peroxide + H2O (R04908, EC 1.4.3.4). Catalysed by monoamine oxidase: NA29_21510.
Selenohomocysteine <=> L-Selenomethionine. Selenohomocysteine + 5-Methyltetrahydropteroyltri-L-glutamate <=> L-Selenomethionine + Tetrahydropteroyltri-L-glutamate (R09365, EC 2.1.1.13). Catalysed by 5-methyltetrahydrofolate--homocysteine methyltransferase: NA29_06430.
L-Selenomethionine <=> Selenomethionyl-tRNA(Met). ATP + L-Selenomethionine + tRNA(Met) <=> AMP + Diphosphate + Selenomethionyl-tRNA(Met) (R04773, EC 6.1.1.10). Catalysed by methionyl-tRNA synthetase: NA29_21720.
Guanosine 3'-phosphate <=> Guanosine. Guanosine 3'-phosphate + H2O <=> Guanosine + Orthophosphate (R02148, EC 3.1.3.6). Catalysed by 5'/3'-nucleotidase: NA29_18615.
trans-3-Chloroacrylic acid <=> trans-3-Chloroallyl aldehyde. trans-3-Chloroallyl aldehyde + H2O <=> trans-3-Chloroacrylic acid + 2 H+ (R05237, EC 1.2.1.3). Catalysed by aldehyde dehydrogenase (NAD+): NA29_10805, NA29_17045, NA29_21645.
trans-3-Chloroallyl aldehyde <=> trans-3-Chloro-2-propene-1-ol. trans-3-Chloro-2-propene-1-ol + NAD+ <=> trans-3-Chloroallyl aldehyde + NADH + H+ (R05233, EC 1.1.1.1). Catalysed by S-(hydroxymethyl)glutathione dehydrogenase / alcohol dehydrogenase: NA29_00220; alcohol dehydrogenase, propanol-preferring: NA29_16180; alcohol dehydrogenase: NA29_01940.
cis-3-Chloroacrylic acid <=> cis-3-Chloroallyl aldehyde. cis-3-Chloroallyl aldehyde + H2O <=> cis-3-Chloroacrylic acid + 2 H+ (R05238, EC 1.2.1.3). Catalysed by aldehyde dehydrogenase (NAD+): NA29_10805, NA29_17045, NA29_21645.
cis-3-Chloroallyl aldehyde <=> cis-3-Chloro-2-propene-1-ol. cis-3-Chloro-2-propene-1-ol + NAD+ <=> cis-3-Chloroallyl aldehyde + NADH + H+ (R05234, EC 1.1.1.1). Catalysed by S-(hydroxymethyl)glutathione dehydrogenase / alcohol dehydrogenase: NA29_00220; alcohol dehydrogenase, propanol-preferring: NA29_16180; alcohol dehydrogenase: NA29_01940.
Chloroacetic acid <=> Chloroacetaldehyde. Chloroacetaldehyde + NAD+ + H2O <=> Chloroacetic acid + NADH + H+ (R05286, EC 1.2.1.3). Catalysed by aldehyde dehydrogenase (NAD+): NA29_10805, NA29_17045, NA29_21645.
Chloroacetic acid <=> Glycolate. Chloroacetic acid + H2O <=> Glycolate + Hydrochloric acid (R05287, EC 3.8.1.2, 3.8.1.3). Catalysed by 2-haloacid dehalogenase: NA29_07650; haloacetate dehalogenase: NA29_17245.
Adipyl-CoA <=> 5-Carboxy-2-pentenoyl-CoA. Adipyl-CoA + FAD <=> 5-Carboxy-2-pentenoyl-CoA + FADH2 (R06943, EC 1.3.99.-). Catalysed by acyl-CoA dehydrogenase: NA29_23310.
Fluorene <=> Fluoren-9-ol. Fluorene + Oxygen + NADH + H+ <=> Fluoren-9-ol + NAD+ + H2O (R05422, EC 1.14.12.12, 1.14.12.-). Catalysed by naphthalene 1,2-dioxygenase ferredoxin component: NA29_24080; naphthalene 1,2-dioxygenase ferredoxin reductase component: NA29_24095.
cis-2-Chloro-4-carboxymethylenebut-2-en-1,4-olide <=> 2-Chloromaleylacetate. cis-2-Chloro-4-carboxymethylenebut-2-en-1,4-olide + H2O <=> 2-Chloromaleylacetate (R05511, EC 3.1.1.45). Catalysed by carboxymethylenebutenolidase: NA29_12135.
D-Galactarate <=> 5-Dehydro-4-deoxy-D-glucarate. D-Galactarate <=> 5-Dehydro-4-deoxy-D-glucarate + H2O (R05608, EC 4.2.1.42). Catalysed by galactarate dehydratase: NA29_24790.
L-Allothreonine <=> Glycine. L-Allothreonine <=> Glycine + Acetaldehyde (R06171, EC 4.1.2.48). Catalysed by threonine aldolase: NA29_12065.
(R,R)-Tartaric acid <=> 2-Hydroxy-3-oxosuccinate. (R,R)-Tartaric acid + NAD+ <=> 2-Hydroxy-3-oxosuccinate + NADH + H+ (R06180, EC 1.1.1.93). Catalysed by tartrate dehydrogenase/decarboxylase / D-malate dehydrogenase: NA29_08085.
Anthracene <=> Anthracene-cis-1,2-dihydrodiol. Anthracene + Oxygen + NADH + H+ <=> Anthracene-cis-1,2-dihydrodiol + NAD+ (R07704, EC 1.14.12.12). Catalysed by naphthalene 1,2-dioxygenase ferredoxin component: NA29_24080; naphthalene 1,2-dioxygenase ferredoxin reductase component: NA29_24095.
4-Fluoromuconolactone <=> 2-Maleylacetate. 4-Fluoromuconolactone + H2O <=> 2-Maleylacetate + Hydrofluoric acid (R08121, EC 3.1.1.45). Catalysed by carboxymethylenebutenolidase: NA29_12135.
Ethanol <=> Acetaldehyde. Ethanol + Ubiquinone <=> Acetaldehyde + Ubiquinol (R09479, EC 1.1.5.5). Catalysed by alcohol dehydrogenase (quinone), cytochrome c subunit: NA29_19955.
FADH2 <=> FAD. FADH2 + NAD+ <=> FAD + NADH + H+ (R09748, EC 1.5.1.36). Catalysed by flavin reductase (NADH): NA29_23280; flavin-dependent trigonelline monooxygenase, reductase component: NA29_09695.
Reduced riboflavin <=> Riboflavin. Reduced riboflavin + NAD+ <=> Riboflavin + NADH + H+ (R09750, EC 1.5.1.36). Catalysed by flavin reductase (NADH): NA29_23280.
Linamarin <=> Acetone cyanohydrin. Linamarin + H2O <=> Acetone cyanohydrin + beta-D-Glucose (R10040, EC 3.2.1.21). Catalysed by beta-glucosidase: NA29_08075.
2-Dehydro-3-deoxy-L-fuconate <=> 2,4-Diketo-3-deoxy-L-fuconate. 2-Dehydro-3-deoxy-L-fuconate + NAD+ <=> 2,4-Diketo-3-deoxy-L-fuconate + NADH + H+ (R10690, EC 1.1.1.434). Catalysed by 2-dehydro-3-deoxy-L-fuconate 4-dehydrogenase: NA29_18090.
Propan-2-ol <=> Acetone. Propan-2-ol + NAD+ <=> Acetone + NADH + H+ (R10703, EC 1.1.1.-). Catalysed by alcohol dehydrogenase: NA29_16195.
(S)-2-Aminobutanoate <=> 2-Oxobutanoate. (S)-2-Aminobutanoate + 2-Oxoglutarate <=> 2-Oxobutanoate + L-Glutamate (R10991, EC 2.6.1.42). Catalysed by branched-chain amino acid aminotransferase: NA29_07485.
(S)-2-Aminobutanoate <=> gamma-L-Glutamyl-L-2-aminobutyrate. ATP + L-Glutamate + (S)-2-Aminobutanoate <=> ADP + Orthophosphate + gamma-L-Glutamyl-L-2-aminobutyrate (R10993, EC 6.3.2.2). Catalysed by glutamate---cysteine ligase: NA29_06700, NA29_13905.
gamma-L-Glutamyl-L-2-aminobutyrate <=> Ophthalmate. ATP + gamma-L-Glutamyl-L-2-aminobutyrate + Glycine <=> ADP + Orthophosphate + Ophthalmate (R10994, EC 6.3.2.3). Catalysed by glutathione synthase: NA29_06710.
H. pylori KDO2-lipid IVA <=> Stearoyl-KDO2-lipid IVA. Octadecanoyl-[acyl-carrier protein] + H. pylori KDO2-lipid IVA <=> Stearoyl-KDO2-lipid IVA + Acyl-carrier protein (R12193, EC 2.3.1.-). Catalysed by Kdo2-lipid IVA lauroyltransferase/acyltransferase: NA29_05370.
Acyl-[acyl-carrier protein] <=> Acyl phosphate. Acyl-[acyl-carrier protein] + Orthophosphate <=> Acyl phosphate + Acyl-carrier protein (R12240, EC 2.3.1.274). Catalysed by phosphate acyltransferase: NA29_25060.
Daidzin <=> Daidzein. Daidzin + H2O <=> Daidzein + beta-D-Glucose (R13051, EC 3.2.1.21). Catalysed by beta-glucosidase: NA29_08075.
D-Cysteate <=> Pyruvate. D-Cysteate + H2O <=> Pyruvate + HSO3- + Ammonia (R13759). Catalysed by L-cysteate sulfo-lyase: NA29_16035.
Acyl-[acyl-carrier protein] + Malonyl-[acyl-carrier protein] <=> 3-Oxoacyl-[acyl-carrier protein] + CO2 + Acyl-carrier protein (R02768, EC 2.3.1.179). Catalysed by 3-oxoacyl-[acyl-carrier-protein] synthase II: NA29_25035.

Other genes on the map:
NA29_02310: ubiquinol-cytochrome c reductase iron-sulfur subunit [K00411; EC 7.1.1.8]
NA29_02305: cytochrome B [K00412]
NA29_02300: ubiquinol-cytochrome c reductase cytochrome c1 subunit [K00413]
NA29_06890: cytochrome bd-I ubiquinol oxidase subunit X [K00424; EC 7.1.1.7]
NA29_24010: stearoyl-CoA desaturase (Delta-9 desaturase) [K00507; EC 1.14.19.1]
NA29_03995: F0F1 ATP synthase subunit A [K02108]
NA29_03985: F-type H+-transporting ATPase subunit b [K02109]
NA29_03990: F-type H+-transporting ATPase subunit c [K02110]
NA29_03975: F-type H+/Na+-transporting ATPase subunit alpha [K02111; EC 7.1.2.2, 7.2.2.1]
NA29_03965: F-type H+/Na+-transporting ATPase subunit beta [K02112; EC 7.1.2.2, 7.2.2.1]
NA29_03980: F-type H+-transporting ATPase subunit delta [K02113]
NA29_03960: F0F1 ATP synthase subunit epsilon [K02114]
NA29_16850: F0F1 ATP synthase subunit epsilon [K02114]
NA29_03970: F-type H+-transporting ATPase subunit gamma [K02115]
NA29_06845: cytochrome c oxidase assembly protein [K02258]
NA29_03265: cytochrome c oxidase subunit I [K02274; EC 7.1.1.9]
NA29_06840: cytochrome c oxidase subunit I [K02274; EC 7.1.1.9]
NA29_06835: cytochrome c oxidase subunit II [K02275; EC 7.1.1.9]
NA29_03250: cytochrome c oxidase subunit IV [K02277; EC 7.1.1.9]
NA29_10640: cytochrome o ubiquinol oxidase subunit III [K02299]
NA29_23070: cytochrome o ubiquinol oxidase subunit III [K02299]
NA29_01790: ferredoxin [K02639]
NA29_03310: hypothetical protein [K02843; EC 2.4.99.24]
NA29_01090: peptidoglycan glycosyltransferase [K03814; EC 2.4.99.28]
NA29_05490: vanillate monooxygenase [K03862; EC 1.14.13.82]
NA29_05485: vanillate monooxygenase ferredoxin subunit [K03863]
NA29_07940: penicillin-binding protein [K05366; EC 2.4.99.28, 3.4.16.4]
NA29_04180: penicillin-binding protein 1C [K05367; EC 2.4.99.28]
NA29_06575: serine-type D-Ala-D-Ala carboxypeptidase (penicillin-binding protein 5/6) [K07258; EC 3.4.16.4]
NA29_09865: serine-type D-Ala-D-Ala carboxypeptidase/endopeptidase (penicillin-binding protein 4) [K07259; EC 3.4.16.4, 3.4.21.-]
NA29_22050: hypothetical protein [K08738]
NA29_24630: cytochrome C [K08738]
NA29_21505: cytochrome c6 [K08906]
NA29_12775: L-ornithine N5-monooxygenase [K10531; EC 1.14.13.195, 1.14.13.196]

Modules complete in this genome:
Valine/isoleucine biosynthesis, pyruvate => valine / 2-oxobutanoate => isoleucine (M00019)
Serine biosynthesis, glycerate-3P => serine (M00020)
Shikimate pathway, phosphoenolpyruvate + erythrose-4P => chorismate (M00022)
Tryptophan biosynthesis, chorismate => tryptophan (M00023)
Phenylalanine biosynthesis, chorismate => phenylpyruvate => phenylalanine (M00024)
Tyrosine biosynthesis, chorismate => HPP => tyrosine (M00025)
Tetrahydrofolate biosynthesis, GTP => THF (M00126)
Histidine biosynthesis, PRPP => histidine (M00026)
Ornithine biosynthesis, glutamate => ornithine (M00028)
De novo purine biosynthesis, PRPP + glutamine => IMP (M00048)
Adenine ribonucleotide biosynthesis, IMP => ADP,ATP (M00049)
Pyrimidine ribonucleotide biosynthesis, UMP => UDP/UTP,CDP/CTP (M00052)
beta-Oxidation, acyl-CoA synthesis (M00086)
CMP-KDO biosynthesis, ribulose-5P => CMP-KDO (M00063)
ADP-LDmanHep biosynthesis, sedoheptulose-7P => ADP-LDmanHep (M00064)
Histidine degradation, histidine => N-formiminoglutamate => glutamate (M00045)
NADH:quinone oxidoreductase, prokaryotes (M00144)
Succinate dehydrogenase, prokaryotes (M00149)
Citrate cycle, first carbon oxidation, oxaloacetate => 2-oxoglutarate (M00010)
Citrate cycle, second carbon oxidation, 2-oxoglutarate => oxaloacetate (M00011)
Glyoxylate cycle (M00012)
Glycolysis, core module involving three-carbon compounds (M00002)
Gluconeogenesis, oxaloacetate => fructose-6P (M00003)
PRPP biosynthesis, ribose-5P => PRPP (M00005)
NAD biosynthesis, aspartate => quinolinate => NAD (M00115)
Ubiquinone biosynthesis, prokaryotes, chorismate (+ polyprenyl-PP) => ubiquinol (M00117)
Glutathione biosynthesis, glutamate => glutathione (M00118)
Pantothenate biosynthesis, valine/L-aspartate => pantothenate (M00119)
Pentose phosphate pathway, non-oxidative phase, fructose-6P => ribose-5P (M00007)
Entner-Doudoroff pathway, glucose-6P => glyceraldehyde-3P + pyruvate (M00008)
Citrate cycle (TCA cycle, Krebs cycle) (M00009)
Proline biosynthesis, glutamate => proline (M00015)
Lysine biosynthesis, succinyl-DAP pathway, aspartate => lysine (M00016)
Threonine biosynthesis, aspartate => homoserine => threonine (M00018)
Coenzyme A biosynthesis, pantothenate => CoA (M00120)
Cobalamin biosynthesis, cobyrinate a,c-diamide => cobalamin (M00122)
Biotin biosynthesis, pimeloyl-ACP/CoA => biotin (M00123)
Purine degradation, xanthine => urea (M00546)
Cytochrome bc1 complex respiratory unit (M00151)
Cytochrome c oxidase, prokaryotes (M00155)
UDP-Glc biosynthesis, Glc => UDP-Glc (M00549)
Glycine cleavage system (M00621)
Assimilatory nitrate reduction, nitrate => ammonia (M00531)
Sulfur oxidation, SOX system, thiosulfate => sulfate (M00595)
Nicotinate degradation, nicotinate => fumarate (M00622)
Isoleucine biosynthesis, threonine => 2-oxobutanoate => isoleucine (M00570)
F-type ATPase, prokaryotes and chloroplasts (M00157)
Leucine biosynthesis, 2-oxoisovalerate => 2-oxoisocaproate (M00432)
Fatty acid biosynthesis, initiation (M00082)
Fatty acid biosynthesis, elongation (M00083)
CAM (Crassulacean acid metabolism), dark (M00168)
Pyruvate oxidation, pyruvate => acetyl-CoA (M00307)
beta-Oxidation (M00087)
Phosphatidylethanolamine (PE) biosynthesis, PA => PS => PE (M00093)
Salicylate degradation, salicylate => gentisate (M00638)
Arginine biosynthesis, ornithine => arginine (M00844)
dTDP-L-Rha biosynthesis, Glc-1P => dTDP-L-Rha (M00793)
Arginine succinyltransferase pathway, arginine => glutamate (M00879)
Lipoic acid biosynthesis, plants and bacteria, octanoyl-ACP => dihydrolipoyl-E2/H (M00881)
Pyrimidine deoxyribonucleotide biosynthesis, UDP => dTTP (M00938)
Proline degradation, proline => glutamate (M00970)
Guanine ribonucleotide degradation, GMP => Urate (M00959)
UDP-GlcNAc biosynthesis, prokaryotes, Fru-6P => UDP-GlcNAc (M00909)
Adenine ribonucleotide degradation, AMP => Urate (M00958)
UDP-MurNAc biosynthesis, Fru-6P => UDP-MurNAc (M00995)
GDP-L-Fuc biosynthesis, GDP-Man => GDP-L-Fuc (M01016)
PreQ1 biosynthesis, GTP => 7-Aminomethyl-7-deazaguanine (M00988)
UDP-MurNAc biosynthesis, anhMurNAc => UDP-MurNAc (M00996)
Sulfide oxidation, sulfide => sulfur (M00985)
Methylcitrate cycle (M00982)
GDP-Man biosynthesis, Fru-6P => GDP-Man (M01000)
